JB_bin_3_pep (JianfengLiu1/Biohydrogen_GEMs_iMeta): Pyrimidine metabolism
Organism: an organism or community that the file does not name
6 reactions and 6 genes.
The model file names no subsystems; reactions are grouped by the subsystem or pathway that their identifiers have in BiGG, VMH, KEGG or MetaCyc, so a group may be only a fragment of its pathway.

- DCMP + H2O + H+ -> DUMP + Ammonium in the cytosol. DCMP deaminase (EC 3.5.4.12), encoded by JB_bin_3_GM001934.
- DUMP + H+ + 5,10-Methylenetetrahydrofolate + NADPH -> DTMP + NADP+ + 5,6,7,8-Tetrahydrofolate in the cytosol. Thymidylate synthase (FAD dependent) (EC 2.1.1.148), encoded by JB_bin_3_GM002190.
- CTP + H2O + H+ -> Ammonium + UTP in the cytosol. DCTP deaminase (EC 3.5.4.13), encoded by JB_bin_3_GM000329.
- Cytosine + Alpha-D-Ribose 1-phosphate <-> Cytidine + Phosphate in the cytosol. Pyrimidine-nucleoside phosphorylase (cytosine) (EC 2.4.2.2), encoded by JB_bin_3_GM002043.
- H+ + IDP + Phosphoenolpyruvate -> ITP + Pyruvate in the cytosol. Pyruvate kinase(5) (EC 2.7.1.40), encoded by JB_bin_3_GM001102.
- ITP + Uridine -> H+ + IDP + UMP in the cytosol. Uridine kinase (ITP:Uridine) (EC 2.7.1.48), encoded by JB_bin_3_GM000180.

Genes: JB_bin_3_GM001934, JB_bin_3_GM000329, JB_bin_3_GM001102, JB_bin_3_GM002043, JB_bin_3_GM002190, JB_bin_3_GM000180